Cardiolipin Biosynthesis CL(18:4(6Z,9Z,12Z,15Z)/18:4(6Z,9Z,12Z,15Z)/18:0/20:5(5Z,8Z,11Z,14Z,17Z)) (SMP0660658)

Organism: Rattus norvegicus
Category: Metabolite Pathway / Metabolic

Summary
Cardiolipin (CL) is an important component of the inner mitochondrial membrane where it constitutes about 20% of the total lipid composition. It is essential for the optimal function of numerous enzymes that are involved in mitochondrial energy metabolism (Wikipedia). Cardiolipin biosynthesis occurs mainly in the mitochondria, but there also exists an alternative synthesis route for CDP-diacylglycerol that takes place in the endoplasmic reticulum. This second route may supplement this pathway. All membrane-localized enzymes are coloured dark green in the image. First, dihydroxyacetone phosphate (or glycerone phosphate) from glycolysis is used by the cytosolic enzyme glycerol-3-phosphate dehydrogenase [NAD(+)] to synthesize sn-glycerol 3-phosphate. Second, the mitochondrial outer membrane enzyme glycerol-3-phosphate acyltransferase esterifies an acyl-group to the sn-1 position of sn-glycerol 3-phosphate to form 1-acyl-sn-glycerol 3-phosphate (lysophosphatidic acid or LPA). Third, the enzyme 1-acyl-sn-glycerol-3-phosphate acyltransferase converts LPA into phosphatidic acid (PA or 1,2-diacyl-sn-glycerol 3-phosphate) by esterifying an acyl-group to the sn-2 position of the glycerol backbone. PA is then transferred to the inner mitochondrial membrane to continue cardiolipin synthesis. Fourth, magnesium-dependent phosphatidate cytidylyltransferase catalyzes the conversion of PA into CDP-diacylglycerol. Fifth, CDP-diacylglycerol--glycerol-3-phosphate 3-phosphatidyltransferase synthesizes phosphatidylglycerophosphate (PGP). Sixth, phosphatidylglycerophosphatase and protein-tyrosine phosphatase dephosphorylates PGP to form phosphatidylglycerol (PG). Last, cardiolipin synthase catalyzes the synthesis of cardiolipin by transferring a phosphatidyl group from a second CDP-diacylglycerol to PG. It requires a divalent metal cation cofactor.

References
PMID 15057822, PMID 22673903, PMID 15489334, PMID 15632090